# Cardiolipin Biosynthesis CL(i-12:0/i-18:0/i-18:0/25:0) (PW551103)

Organism: Mus musculus
Category: Metabolic
Propagated by homology from PW481141

## Description
Cardiolipin (CL) is an important component of the inner mitochondrial membrane where it constitutes about 20% of the total lipid composition. It is essential for the optimal function of numerous enzymes that are involved in mitochondrial energy metabolism (Wikipedia). Cardiolipin biosynthesis occurs mainly in the mitochondria, but there also exists an alternative synthesis route for CDP-diacylglycerol that takes place in the endoplasmic reticulum. This second route may supplement this pathway. All membrane-localized enzymes are coloured dark green in the image. First, dihydroxyacetone phosphate (or glycerone phosphate) from glycolysis is used by the cytosolic enzyme glycerol-3-phosphate dehydrogenase [NAD(+)] to synthesize sn-glycerol 3-phosphate. Second, the mitochondrial outer membrane enzyme glycerol-3-phosphate acyltransferase esterifies an acyl-group to the sn-1 position of sn-glycerol 3-phosphate to form 1-acyl-sn-glycerol 3-phosphate (lysophosphatidic acid or LPA). Third, the enzyme 1-acyl-sn-glycerol-3-phosphate acyltransferase converts LPA into phosphatidic acid (PA or 1,2-diacyl-sn-glycerol 3-phosphate) by esterifying an acyl-group to the sn-2 position of the glycerol backbone. PA is then transferred to the inner mitochondrial membrane to continue cardiolipin synthesis. Fourth, magnesium-dependent phosphatidate cytidylyltransferase catalyzes the conversion of PA into CDP-diacylglycerol. Fifth, CDP-diacylglycerol--glycerol-3-phosphate 3-phosphatidyltransferase synthesizes phosphatidylglycerophosphate (PGP). Sixth, phosphatidylglycerophosphatase and protein-tyrosine phosphatase dephosphorylates PGP to form phosphatidylglycerol (PG). Last, cardiolipin synthase catalyzes the synthesis of cardiolipin by transferring a phosphatidyl group from a second CDP-diacylglycerol to PG. It requires a divalent metal cation cofactor.

## Reactions among these elements
1. Dihydroxyacetone phosphate + NADH => Glycerol 3-phosphate + NAD; enzyme: Glycerol-3-phosphate dehydrogenase [NAD(+)], cytoplasmic (Gpd1)
2. Isododecanoyl-CoA + Glycerol 3-phosphate => Coenzyme A + LysoPA(i-12:0/0:0); enzyme: Glycerol-3-phosphate acyltransferase
3. LysoPA(i-12:0/0:0) + Isooctadecanoyl-CoA => PA(i-12:0/i-18:0) + Coenzyme A; enzyme: 1-Acyl-sn-glycerol-3-phosphate acyltransferase epsilon
4. Cytidine triphosphate + PA(i-12:0/i-18:0) => Pyrophosphate + CDP-DG(i-12:0/i-18:0); enzyme: Phosphatidate cytidylyltransferase 2
5. CDP-DG(i-12:0/i-18:0) + Glycerol 3-phosphate => PGP(i-12:0/i-18:0) + Cytidine monophosphate; enzyme: CDP-diacylglycerol--glycerol-3-phosphate 3-phosphatidyltransferase, mitochondrial

## Proteins
Glycerol-3-phosphate dehydrogenase [NAD(+)], cytoplasmic (Gpd1, P13707); Glycerol-3-phosphate dehydrogenase [NAD(+)], cytoplasmic (Gpd1, Q5DTS5); 1-Acyl-sn-glycerol-3-phosphate acyltransferase epsilon (Agpat5, Q9D1E8); 1-acyl-sn-glycerol-3-phosphate acyltransferase epsilon (Agpat5, Q8CGN6); Phosphatidate cytidylyltransferase 2 (Cds2, Q99L43); Phosphatidate cytidylyltransferase 2 (Cds2, Q6NSU1); CDP-diacylglycerol--glycerol-3-phosphate 3-phosphatidyltransferase, mitochondrial (Pgs1, Q8BHF7); CDP-diacylglycerol--glycerol-3-phosphate 3-phosphatidyltransferase, mitochondrial (Pgs1, Q8R4R7); Phosphatidylglycerophosphatase and protein-tyrosine phosphatase 1 (Ptpmt1, Q66GT5); Phosphatidylglycerophosphatase and protein-tyrosine phosphatase 1 (Ptpmt1, Q9D622); Glycerol-3-phosphate acyltransferase; Cardiolipin synthase

## Genes in the diagram
Gpam, Crls1

## Metabolites
CDP-DG(i-12:0/i-18:0); Coenzyme A; Cytidine monophosphate; Cytidine triphosphate; Dihydroxyacetone phosphate; Glycerol 3-phosphate; Hydrogen Ion; Isododecanoyl-CoA; Isooctadecanoyl-CoA; LysoPA(i-12:0/0:0); NAD; NADH; PA(i-12:0/i-18:0); PG(16:0/16:0); PGP(i-12:0/i-18:0); Phosphate; Pyrophosphate; Water